Carotenoid biosynthesis in Prochlorococcus marinus subsp. pastoris str. CCMP1986
Subsystem of Model Exported from COBRA Toolbox (Robaina/cgem_galapagos), a genome-scale metabolic model of Prochlorococcus marinus subsp. pastoris str. CCMP1986. It holds 21 reactions and 8 genes.

- 2 Geranylgeranyl diphosphate => Diphosphate + Prephytoene diphosphate in the cytoplasm. geranylgeranyl-diphosphate:geranylgeranyl-diphosphate geranylgeranyltransferase, encoded by COBRAProtein46 [PMM0143] and COBRAProtein244 [PMM0618].
- Prephytoene diphosphate => Diphosphate + 15-cis-Phytoene in the cytoplasm. prephytoene diphosphate:geranylgeranyl-diphosphate geranylgeranyltransferase, encoded by COBRAProtein46 [PMM0143].
- Plastoquinone + 15-cis-Phytoene <=> all-trans-Phytofluene + Plastoquinol in the cytoplasm. 15-cis-phytoene:plastoquinone oxidoreductase, encoded by COBRAProtein47 [PMM0144].
- Plastoquinone + all-trans-Phytofluene <=> all-trans-zeta-Carotene + Plastoquinol in the cytoplasm. 15-cis-phytoene:acceptor oxidoreductase, encoded by COBRAProtein47 [PMM0144].
- Oxygen + all-trans-zeta-Carotene + Plastoquinol <=> 2 H2O + Plastoquinone + all-trans-Neurosporene in the cytoplasm. zeta-Carotene, hydrogen-donor:oxygen oxidoreductase, encoded by COBRAProtein36 [PMM0115].
- Plastoquinone + 15-cis-Phytoene => Plastoquinol + 15_9-dicis-Phytofluene in the cytoplasm. 15-cis-phytoene:plastoquinone oxidoreductase, encoded by COBRAProtein47 [PMM0144] and COBRAProtein140 [PMM0339].
- Plastoquinone + 15_9-dicis-Phytofluene => Plastoquinol + 9 15 9-tricis-zeta-Carotene in the cytoplasm. 15,9'-dicis-phytofluene:plastoquinone oxidoreductase, encoded by COBRAProtein47 [PMM0144] and COBRAProtein140 [PMM0339].
- 9 15 9-tricis-zeta-Carotene => 9_9-dicis-zeta-Carotene in the cytoplasm. 9,15,9'-tricis-zeta-carotene cis-trans-isomerase, no gene assigned.
- Plastoquinone + 9_9-dicis-zeta-Carotene => Plastoquinol + 7,9,9'-tricis-Neurosporene; in the cytoplasm. 9,9'-dicis-zeta-carotene:quinone oxidoreductase, encoded by COBRAProtein36 [PMM0115].
- Plastoquinone + 7,9,9'-tricis-Neurosporene; => 7 9 7 9-tetracis-Lycopene + Plastoquinol in the cytoplasm. 7,9,9'-tricis-neurosporene:quinone oxidoreductase, encoded by COBRAProtein36 [PMM0115].
- 7 9 7 9-tetracis-Lycopene <=> Lycopene in the cytoplasm. 7,9,7,9-tetracis-lycopene cis-trans-isomerase, encoded by COBRAProtein387 [PMM1115].
- Lycopene => gamma-Carotene in the cytoplasm. carotenoid beta-end group lyase, encoded by COBRAProtein371 [PMM1064].
- gamma-Carotene => beta-Carotene in the cytoplasm. carotenoid beta-end group lyase, encoded by COBRAProtein371 [PMM1064].
- NADH + Oxygen + H+ + beta-Carotene <=> H2O + NAD+ + beta-Cryptoxanthin in the cytoplasm. beta-carotene,NADH:oxygen 3-oxidoreductase, no gene assigned.
- NADH + Oxygen + H+ + beta-Cryptoxanthin <=> H2O + NAD+ + Zeaxanthin in the cytoplasm. beta-carotene hydroxylase, no gene assigned.
- Lycopene <=> delta-Carotene in the cytoplasm. lycopene epsilon cyclase, encoded by COBRAProtein249 [PMM0633].
- delta-Carotene <=> alpha-Carotene in the cytoplasm. carotenoid beta-end group lyase (decyclizing), encoded by COBRAProtein371 [PMM1064].
- delta-Carotene <=> epsilon-Carotene in the cytoplasm. carotenoid psi-end group lyase (decyclizing), encoded by COBRAProtein249 [PMM0633].
- Oxygen + all-trans-Neurosporene + Plastoquinol => 2 H2O + Plastoquinone + Lycopene in the cytoplasm. Neurosporene, hydrogen-donor:oxygen oxidoreductase, encoded by COBRAProtein36 [PMM0115].
- all-trans-Neurosporene => beta-Zeacarotene in the cytoplasm. carotenoid beta-end group lyase (decyclizing), encoded by COBRAProtein371 [PMM1064].
- beta-Zeacarotene => 7,8-Dihydro-beta-carotene in the cytoplasm. lycopene beta cyclase, encoded by COBRAProtein371 [PMM1064].

Genes: COBRAProtein46, COBRAProtein244, COBRAProtein371, COBRAProtein47, COBRAProtein36, COBRAProtein249, COBRAProtein387, COBRAProtein140